Organism: Homo sapiens
Category: Metabolite Pathway / Metabolic

Description:
A triglyceride (TG, triacylglycerol, TAG, or triacylglyceride) is an ester derived from glycerol and three fatty acids. Triglycerides are the main constituents of body fat in humans and other animals, as well as vegetable fat. They are also present in the blood to enable the bidirectional transference of adipose fat and blood glucose from the liver, and are a major component of human skin oils. (Wikipedia) De novo biosynthesis of triglycerides is also known as the phosphatidic acid pathway, and it is mainly associated with the liver and adipose tissue. All membrane-localized enzymes are coloured dark green in the image. First, dihydroxyacetone phosphate (or glycerone phosphate) from glycolysis is used by the cytosolic enzyme glycerol-3-phosphate dehydrogenase [NAD(+)] to synthesize sn-glycerol 3-phosphate. Second, the mitochondrial outer membrane enzyme glycerol-3-phosphate acyltransferase esterifies an acyl-group to the sn-1 position of sn-glycerol 3-phosphate to form 1-acyl-sn-glycerol 3-phosphate (lysophosphatidic acid or LPA). The next three steps are localized to the endoplasmic reticulum membrane. The enzyme 1-acyl-sn-glycerol-3-phosphate acyltransferase converts LPA into phosphatidic acid (1,2-diacyl-sn-glycerol 3-phosphate) by esterifying an acyl-group to the sn-2 position of the glycerol backbone. Next, magnesium-dependent phosphatidate phosphatase catalyzes the conversion of phosphatidic acid into diacylglycerol. Last, the enzyme diacylglycerol O-acyltransferase synthesizes triacylglycerol from diacylglycerol and a fatty acyl-CoA.

Steps:
1. NADH + Dihydroxyacetone phosphate + Hydrogen Ion => NAD + Glycerol 3-phosphate; catalyst: Glycerol-3-phosphate dehydrogenase [NAD(+)], cytoplasmic (GPD1)
2. Docosahexaenoyl-CoA + Glycerol 3-phosphate => Coenzyme A + LPA(22:6(4Z,7Z,10Z,13Z,16Z,19Z)/0:0); catalyst: Glycerol-3-phosphate acyltransferase 1, mitochondrial (GPAM)
3. Stearoyl-CoA + LPA(22:6(4Z,7Z,10Z,13Z,16Z,19Z)/0:0) => Coenzyme A + PA(22:6(4Z,7Z,10Z,13Z,16Z,19Z)/18:0); catalyst: 1-acyl-sn-glycerol-3-phosphate acyltransferase alpha (AGPAT1)
4. Water + PA(22:6(4Z,7Z,10Z,13Z,16Z,19Z)/18:0) => DG(22:6(4Z,7Z,10Z,13Z,16Z,19Z)/18:0/0:0) + Phosphate; catalyst: Phosphatidate phosphatase LPIN1 (LPIN1)
5. Docosahexaenoyl-CoA + DG(22:6(4Z,7Z,10Z,13Z,16Z,19Z)/18:0/0:0) => Coenzyme A + TG(22:6(4Z,7Z,10Z,13Z,16Z,19Z)/18:0/22:6(4Z,7Z,10Z,13Z,16Z,19Z))[iso3]; catalyst: Diacylglycerol O-acyltransferase 1 (DGAT1)

Linked pathways:
Glycolysis via Dihydroxyacetone phosphate

Proteins:
Glycerol-3-phosphate acyltransferase 1, mitochondrial (GPAM, Q9HCL2); Glycerol-3-phosphate dehydrogenase [NAD(+)], cytoplasmic (GPD1, P21695); 1-acyl-sn-glycerol-3-phosphate acyltransferase alpha (AGPAT1, Q99943); Diacylglycerol O-acyltransferase 1 (DGAT1, O75907); Phosphatidate phosphatase LPIN1 (LPIN1, Q14693)

Metabolites:
Coenzyme A; DG(22:6(4Z,7Z,10Z,13Z,16Z,19Z)/18:0/0:0); Dihydroxyacetone phosphate; Docosahexaenoyl-CoA; Glycerol 3-phosphate; Hydrogen Ion; LPA(22:6(4Z,7Z,10Z,13Z,16Z,19Z)/0:0); NAD; NADH; PA(22:6(4Z,7Z,10Z,13Z,16Z,19Z)/18:0); Phosphate; Stearoyl-CoA; TG(22:6(4Z,7Z,10Z,13Z,16Z,19Z)/18:0/22:6(4Z,7Z,10Z,13Z,16Z,19Z))[iso3]; Water

References:
PMID 18238778, PMID 21873652, PMID 16214399, PMID 8944226, PMID 24549054, PMID 7772607, PMID 14702039, PMID 17974005

Pathway: De Novo Triacylglycerol Biosynthesis TG(22:6(4Z,7Z,10Z,13Z,16Z,19Z)/18:0/22:6(4Z,7Z,10Z,13Z,16Z,19Z)) (SMP0016169, PW017044)